Lactobacillus aviarius strain UMNLAv3 (Tjmoutinho/Lactobacillus): genome-scale metabolic model of Ligilactobacillus aviarius
File 1606.54.xml in the GitHub repository Tjmoutinho/Lactobacillus.

The model has 852 reactions, 936 metabolites and 366 genes. Metabolites by compartment: cytosol 852, extracellular 84.
The model file names no subsystems; reactions are grouped by the subsystem or pathway that their identifiers have in BiGG, VMH, KEGG or MetaCyc, so a group may be only a fragment of its pathway.

Subsystems (reactions, genes):
- Reactions with no subsystem: 281, 175
- Exchange and demand reactions: 85, 0
- Transport: 82, 42
- Purine metabolism: 43, 37
- Pyrimidine metabolism: 36, 32
- Porphyrin and chlorophyll metabolism: 26, 1
- Glycolysis / Gluconeogenesis: 21, 25
- Fatty acid biosynthesis: 18, 5
- Amino sugar and nucleotide sugar metabolism: 13, 17
- Galactose metabolism: 12, 13
- Pantothenate and CoA biosynthesis: 10, 5
- One carbon pool by folate: 10, 6
- Terpenoid backbone biosynthesis: 9, 8
- Pentose phosphate pathway: 9, 10
- Glycerophospholipid metabolism: 8, 7
- Folate biosynthesis: 8, 3
- Peptidoglycan biosynthesis: 7, 4
- Arginine and proline metabolism: 7, 5
- Starch and sucrose metabolism: 7, 6
- Ubiquinone and other terpenoid-quinone biosynthesis: 7, 1
- Nicotinate and nicotinamide metabolism: 7, 6
- Primary bile acid biosynthesis: 6, 3
- Anthocyanin biosynthesis: 6, 1
- Fructose and mannose metabolism: 6, 6
- Pyruvate metabolism: 6, 6
- Alanine, aspartate and glutamate metabolism: 6, 5
- Propanoate metabolism: 5, 6
- Pentose and glucuronate interconversions: 5, 5
- Cysteine and methionine metabolism: 4, 3
- Atrazine degradation: 4, 3
- Glutathione metabolism: 4, 2
- Steroid biosynthesis: 3, 1
- Retinol metabolism: 3, 1
- Lysine biosynthesis: 3, 0
- Streptomycin biosynthesis: 3, 4
- Glyoxylate and dicarboxylate metabolism: 3, 3
- Thiamine metabolism: 3, 2
- Glycine, serine and threonine metabolism: 3, 2
- D-Glutamine and D-glutamate metabolism: 3, 2
- Methane metabolism: 2, 4
- Vitamin B6 metabolism: 2, 5
- beta-Alanine metabolism: 2, 2
- Taurine and hypotaurine metabolism: 2, 4
- Inositol phosphate metabolism: 2, 1
- Lysine degradation: 2, 1
- Riboflavin metabolism: 2, 1
- Carbon fixation in photosynthetic organisms: 2, 2
- Ether lipid metabolism: 2, 1
- superpathway of chorismate metabolism: 2, 1
- Histidine metabolism: 2, 2
- D-Alanine metabolism: 2, 2
- Carotenoid biosynthesis: 2, 3
- Benzoate degradation: 2, 1
- Drug metabolism - other enzymes: 2, 2
- Valine, leucine and isoleucine degradation: 2, 0
- (aminomethyl)phosphonate degradation: 1, 1
- Phosphonate and phosphinate metabolism: 1, 1
- pyruvate fermentation to opines: 1, 1
- L-proline biosynthesis II (from arginine): 1, 1
- poly(ribitol phosphate) wall teichoic acid biosynthesis I (B. subtilis): 1, 1
- Sphingolipid metabolism: 1, 1
- fructan biosynthesis: 1, 1
- glycerol degradation I: 1, 1
- citrate lyase activation: 1, 1
- Clavulanic acid biosynthesis: 1, 2
- Synthesis and degradation of ketone bodies: 1, 1
- Lipoic acid metabolism: 1, 1
- succinoglycan biosynthesis: 1, 2
- Flavone and flavonol biosynthesis: 1, 1
- Butanoate metabolism: 1, 1
- rubber biosynthesis: 1, 1
- Nitrogen metabolism: 1, 1
- sophoraflavanone G biosynthesis: 1, 1
- heterolactic fermentation: 1, 1
- ATP biosynthesis: 1, 5
- Citrate cycle (TCA cycle): 1, 1
- Lipopolysaccharide biosynthesis: 1, 1
- superpathway of methylglyoxal degradation: 1, 2
- Cyanoamino acid metabolism: 1, 1
- Ascorbate and aldarate metabolism: 1, 1
- Glycosphingolipid biosynthesis - ganglio series: 1, 1
- Glycerolipid metabolism: 1, 1
- C5-Branched dibasic acid metabolism: 1, 1
- sedoheptulose bisphosphate bypass: 1, 3
- pyruvate fermentation to ethanol II: 1, 1
- pentose phosphate pathway (oxidative branch) I: 1, 1
- L-carnitine degradation I: 1, 1
- superpathway of pentose and pentitol degradation: 1, 1
- enterobacterial common antigen biosynthesis: 1, 0
- L-isoleucine degradation I: 1, 0
- L-leucine degradation I: 1, 0
- Fatty Acid Degradation: 1, 0
- superpathway of ergosterol biosynthesis I: 1, 0

Biomass reaction GramPositiveBiomass auto biomass: 41.2914 ATP + 0.00793966 NAD + 0.00793966 NADP + 0.00793966 CoA + 0.00793966 FAD + 0.00793966 Pyridoxal phosphate + 0.00793966 S-Adenosyl-L-methionine + 0.261005 L-Glutamate + 0.00793966 Heme + 0.00793966 Mn2+ + 0.409331 Glycine + 0.00793966 Zn2+ + 0.267561 L-Alanine + 0.0424026 GTP + 0.323695 L-Lysine + 0.148326 L-Aspartate + 0.00793966 GSH + 0.00793966 Sulfate + 0.193398 L-Arginine + 0.0261242 CTP + 0.261005 L-Glutamine + 0.216753 L-Serine + 0.00793966 TPP + 0.00793966 Cu2+ + 0.113498 L-Methionine + 0.0282247 UTP + 0.00793966 Ca2+ + 0.0544956 L-Tryptophan + 0.176189 L-Phenylalanine + 41.257 H+ + 0.11104 L-Tyrosine + 0.056954 L-Cysteine + 0.00793966 Tetrahydrofolate + 0.00793966 Cl- + 0.34746 L-Leucine + 0.0160638 dATP + 0.00793966 Putrescine + 0.0819482 L-Histidine + 0.161028 L-Proline + 0.148326 L-Asparagine + 0.00793966 Co2+ + 0.307716 L-Valine + 0.186842 L-Threonine + 0.00793966 Calomide + 0.00793966 10-Formyltetrahydrofolate + 0.00793966 K+ + 0.00793966 Riboflavin + 0.0108123 dGTP + 0.00793966 Mg + 0.00793966 Spermidine + 0.270429 L-Isoleucine + 0.00793966 5-Methyltetrahydrofolate + 0.0108123 dCTP + 0.0160638 TTP + 0.00793966 Siroheme + 0.00180606 Bactoprenyl diphosphate + 0.00793966 Fe2+ + 0.00793966 fe3 + 0.00180606 tcam + 0.00793966 ACP + 0.00793966 2-Demethylmenaquinone 8 + 0.00793966 Menaquinone 8 + 0.00858713 phosphatidylethanolamine dioctadecanoyl + 0.00858713 Phosphatidylglycerol dioctadecanoyl + 0.00793966 Ubiquinone-8 + 0.00180606 Peptidoglycan polymer (n subunits) + 0.00180606 glycerol teichoic acid (n=45), linked, unsubstituted + 0.00180606 glycerol teichoic acid (n=45), linked, D-ala substituted + 0.00180606 glycerol teichoic acid (n=45), linked, glucose substituted + 0.00858713 Diisoheptadecanoylphosphatidylethanolamine + 0.00858713 Dianteisoheptadecanoylphosphatidylethanolamine + 0.00858713 Diisoheptadecanoylphosphatidylglycerol + 0.00858713 Dianteisoheptadecanoylphosphatidylglycerol + 0.00180606 Stearoyllipoteichoic acid (n=24), linked, unsubstituted + 0.00180606 Isoheptadecanoyllipoteichoic acid (n=24), linked, unsubstituted + 0.00180606 Anteisoheptadecanoyllipoteichoic acid (n=24), linked, unsubstituted + 0.00180606 Stearoyllipoteichoic acid (n=24), linked, glucose substituted + 0.00180606 Isoheptadecanoyllipoteichoic acid (n=24), linked, glucose substituted + 0.00180606 Anteisoheptadecanoyllipoteichoic acid (n=24), linked, glucose substituted + 0.00180606 Stearoyllipoteichoic acid (n=24), linked, N-acetyl-D-glucosamine + 0.00180606 Isoheptadecanoyllipoteichoic acid (n=24), linked, N-acetyl-D-glucosamine + 0.00180606 Anteisoheptadecanoyllipoteichoic acid (n=24), linked, N-acetyl-D-glucosamine + 0.00180606 Stearoyllipoteichoic acid (n=24), linked, D-alanine substituted + 0.00180606 Isoheptadecanoyllipoteichoic acid (n=24), linked, D-alanine substituted + 0.00180606 Anteisoheptadecanoyllipoteichoic acid (n=24), linked, D-alanine substituted + 0.00858713 Stearoylcardiolipin (B. subtilis) + 0.00858713 Isoheptadecanoylcardiolipin (B. subtilis) + 0.00858713 Anteisoheptadecanoylcardiolipin (B. subtilis) + Protein biosynthesis + DNA replication + RNA transcription => 45.354 H2O + 41.257 ADP + 41.2491 Phosphate + 0.184898 PPi + 0.00793966 Dimethylbenzimidazole + 0.00793966 Cobinamide + Biomass + 0.00793966 apo-ACP + 0.00722423 Peptidoglycan polymer (n-1 subunits)